Thioalkalivibrio_SEED_model (Leosair/MetNet): genome-scale metabolic model of an organism or community that the file does not name
File Granulocicocus_MAG_complete.sbml in the GitHub repository Leosair/MetNet.

The model has 1341 reactions, 1525 metabolites and 701 genes. Metabolites by compartment: cytosol_0 1355, extracellular_0 170.
The model file names no subsystems; reactions are grouped by the subsystem or pathway that their identifiers have in BiGG, VMH, KEGG or MetaCyc, so a group may be only a fragment of its pathway.

Subsystems (reactions, genes):
- Reactions with no subsystem: 386, 249
- Transport: 92, 68
- Exchange and demand reactions: 88, 0
- Purine metabolism: 49, 48
- Porphyrin and chlorophyll metabolism: 38, 31
- Pyrimidine metabolism: 36, 30
- Glycine, serine and threonine metabolism: 25, 32
- Arginine and proline metabolism: 23, 24
- Glycolysis / Gluconeogenesis: 22, 31
- Fatty acid biosynthesis: 22, 10
- Fatty acid elongation: 19, 13
- Lipopolysaccharide biosynthesis: 18, 10
- Phenylalanine, tyrosine and tryptophan biosynthesis: 16, 17
- Glyoxylate and dicarboxylate metabolism: 15, 20
- Cysteine and methionine metabolism: 14, 17
- Terpenoid backbone biosynthesis: 14, 13
- Pentose phosphate pathway: 14, 18
- Citrate cycle (TCA cycle): 13, 13
- Folate biosynthesis: 12, 13
- Valine, leucine and isoleucine degradation: 12, 20
- Histidine metabolism: 12, 18
- Alanine, aspartate and glutamate metabolism: 12, 24
- Amino sugar and nucleotide sugar metabolism: 11, 14
- Nicotinate and nicotinamide metabolism: 11, 10
- Pentose and glucuronate interconversions: 10, 12
- Biosynthesis of unsaturated fatty acids: 10, 1
- One carbon pool by folate: 10, 6
- Propanoate metabolism: 9, 7
- Pantothenate and CoA biosynthesis: 9, 6
- Galactose metabolism: 9, 9
- Naphthalene degradation: 9, 6
- Starch and sucrose metabolism: 8, 8
- Vitamin B6 metabolism: 8, 6
- Riboflavin metabolism: 8, 7
- Lysine biosynthesis: 8, 5
- Inositol phosphate metabolism: 8, 8
- Streptomycin biosynthesis: 8, 6
- Ubiquinone and other terpenoid-quinone biosynthesis: 8, 10
- Glutathione metabolism: 7, 10
- Peptidoglycan biosynthesis: 7, 5
- Primary bile acid biosynthesis: 7, 7
- Valine, leucine and isoleucine biosynthesis: 7, 8
- Fatty Acid Degradation: 7, 17
- Glycerophospholipid metabolism: 7, 8
- Pyruvate metabolism: 7, 8
- Lysine degradation: 7, 9
- Carotenoid biosynthesis: 5, 2
- Tryptophan metabolism: 5, 3
- Phenylpropanoid biosynthesis: 5, 3
- beta-Alanine metabolism: 5, 12
- Xylene degradation: 5, 1
- Fructose and mannose metabolism: 5, 5
- Benzoate degradation: 5, 7
- Methane metabolism: 4, 5
- L-idonate degradation: 4, 4
- Chlorocyclohexane and chlorobenzene degradation: 4, 2
- Geraniol degradation: 4, 6
- Steroid biosynthesis: 4, 5
- Retinol metabolism: 4, 4
- D-Glutamine and D-glutamate metabolism: 4, 4
- Tyrosine metabolism: 4, 5
- Limonene and pinene degradation: 3, 2
- Polycyclic aromatic hydrocarbon degradation: 3, 2
- alpha-Linolenic acid metabolism: 3, 5
- Taurine and hypotaurine metabolism: 3, 3
- Cyanoamino acid metabolism: 3, 4
- D-Alanine metabolism: 3, 2
- Dioxin degradation: 3, 1
- Isoquinoline alkaloid biosynthesis: 3, 1
- Sulfur metabolism: 3, 4
- Chloroalkane and chloroalkene degradation: 3, 7
- Drug metabolism - cytochrome P450: 3, 3
- Phenylalanine metabolism: 3, 9
- Glycerolipid metabolism: 3, 8
- Sphingolipid metabolism: 2, 1
- Biosynthesis of siderophore group nonribosomal peptides: 2, 2
- glycerol-3-phosphate to cytochrome bo oxidase electron transfer: 2, 1
- Nitrogen metabolism: 2, 1
- Fluorobenzoate degradation: 2, 1
- Ascorbate and aldarate metabolism: 2, 2
- Toluene degradation: 2, 6
- Ether lipid metabolism: 2, 1
- D-Arginine and D-ornithine metabolism: 2, 4
- superpathway of chorismate metabolism: 2, 2
- Butanoate metabolism: 2, 5
- aerobic respiration I (cytochrome c): 2, 5
- Synthesis and degradation of ketone bodies: 2, 3
- Glycosphingolipid biosynthesis - ganglio series: 2, 2
- Thiamine metabolism: 2, 1
- Zeatin biosynthesis: 2, 1
- long-chain fatty acid activation: 2, 4
- Aminobenzoate degradation: 2, 6
- Lipid A-core biosynthesis (E. coli K-12): 2, 0
- superpathway of purines degradation in plants: 1, 1
- (aminomethyl)phosphonate degradation: 1, 2
- Styrene degradation: 1, 1
- Phosphonate and phosphinate metabolism: 1, 1
- anaerobic aromatic compound degradation (Thauera aromatica): 1, 1
- pyruvate fermentation to opines: 1, 1
- 2-O-alpha-mannosyl-D-glycerate degradation: 1, 1
- poly(ribitol phosphate) wall teichoic acid biosynthesis I (B. subtilis): 1, 1
- fructan biosynthesis: 1, 1
- Steroid hormone biosynthesis: 1, 2
- citrate lyase activation: 1, 1
- superpathway of phospholipid biosynthesis I (bacteria): 1, 1
- Clavulanic acid biosynthesis: 1, 1
- succinoglycan biosynthesis: 1, 3
- superoxide radicals degradation: 1, 1
- choline-O-sulfate degradation: 1, 2
- Diterpenoid biosynthesis: 1, 2
- rubber biosynthesis: 1, 1
- sophoraflavanone G biosynthesis: 1, 1
- Polyketide sugar unit biosynthesis: 1, 1
- glycerol degradation V: 1, 1
- formaldehyde oxidation II (glutathione-dependent): 1, 1
- heterolactic fermentation: 1, 1
- superpathway of phospholipid biosynthesis II (plants): 1, 1
- Biotin metabolism: 1, 1
- Ethylbenzene degradation: 1, 1
- L-carnitine degradation II: 1, 1
- lactose degradation II: 1, 1
- ophiobolin F biosynthesis: 1, 1
- L-carnitine degradation I: 1, 1
- Selenocompound metabolism: 1, 1
- Metabolism of xenobiotics by cytochrome P450: 1, 3
- Carbon fixation in photosynthetic organisms: 1, 1
- L-lysine biosynthesis V: 1, 1
- L-valine degradation I: 1, 1
- Sesquiterpenoid and triterpenoid biosynthesis: 1, 1
- Carbon fixation pathways in prokaryotes: 1, 4
- Atrazine degradation: 1, 2
- superpathway of cytosolic glycolysis (plants), pyruvate dehydrogenase and TCA cycle: 1, 3
- Drug metabolism - other enzymes: 1, 1
- trehalose biosynthesis I: 1, 1
- sedoheptulose bisphosphate bypass: 1, 1
- pentose phosphate pathway (oxidative branch) I: 1, 3
- superpathway of (Kdo)2-lipid A biosynthesis: 1, 0
- L-leucine degradation I: 1, 0

Biomass reaction GramNegativeBiomass auto biomass: 0.0160207 dCTP + 0.00309647 Mn2+ + 0.219088 L-Glutamate + 0.127801 L-Methionine + 0.00309647 Menaquinone 8 + 0.00309647 Mg + 0.00309647 Zn2+ + 0.00309647 Sulfate + 0.010648 Stearoylcardiolipin (B. subtilis) + 0.0250106 Peptidoglycan polymer (n subunits) + 0.0761465 L-Cysteine + 0.010648 Isoheptadecanoylcardiolipin (B. subtilis) + 0.00309647 K+ + 0.00309647 NAD + 0.352233 L-Valine + 0.427934 L-Alanine + 0.00309647 CoA + 40.1102 ATP + 0.0250106 core oligosaccharide lipid A + 0.0792636 L-Histidine + DNA replication + Protein biosynthesis + 0.120677 L-Tyrosine + 0.010648 Dianteisoheptadecanoylphosphatidylglycerol + 0.0908319 UTP + 0.00309647 2-Demethylmenaquinone 8 + 0.010648 phosphatidylethanolamine dioctadecanoyl + 0.200831 L-Aspartate + 0.00309647 Calomide + 0.00309647 Siroheme + 0.0841036 CTP + 0.00309647 10-Formyltetrahydrofolate + 0.00309647 Cu2+ + 0.0250106 Bactoprenyl diphosphate + RNA transcription + 0.00309647 Ca2+ + 0.00309647 Spermidine + 0.00309647 GSH + 0.00309647 Riboflavin + 0.0160207 dGTP + 0.00309647 TPP + 0.00309647 S-Adenosyl-L-methionine + 0.184355 L-Proline + 0.00309647 Co2+ + 0.00309647 Tetrahydrofolate + 0.010648 Diisoheptadecanoylphosphatidylethanolamine + 35.5403 H2O + 0.010648 Dianteisoheptadecanoylphosphatidylethanolamine + 0.0160207 dATP + 0.00309647 Fe2+ + 0.246697 L-Arginine + 0.135407 GTP + 0.00309647 Cl- + 0.010648 Anteisoheptadecanoylcardiolipin (B. subtilis) + 0.00309647 NADP + 0.00309647 ACP + 0.00309647 Ubiquinone-8 + 0.219088 L-Glutamine + 0.0160207 TTP + 0.285438 L-Lysine + 0.00309647 Pyridoxal phosphate + 0.00309647 5-Methyltetrahydrofolate + 0.241799 L-Isoleucine + 0.200831 L-Asparagine + 0.211073 L-Threonine + 0.179456 L-Serine + 0.0472019 L-Tryptophan + 0.010648 Diisoheptadecanoylphosphatidylglycerol + 0.50987 Glycine + 0.00309647 fe3 + 0.00309647 Heme + 0.375389 L-Leucine + 0.010648 Phosphatidylglycerol dioctadecanoyl + 0.00309647 FAD + 0.00309647 Putrescine + 0.154519 L-Phenylalanine => 40 H+ + 0.00309647 Cobinamide + 0.484601 PPi + Biomass + 0.00309647 Dimethylbenzimidazole + 39.9969 Phosphate + 40 ADP + 0.00309647 apo-ACP + 0.0250106 Peptidoglycan polymer (n-1 subunits)